SRR9220004.asm1 (Gibbons-Lab/2021_microbiome_course_data): Fatty acid activation
Organism: an organism or community that the file does not name
7 reactions and 7 genes.
The model file names no subsystems; reactions are grouped by the subsystem or pathway that their identifiers have in BiGG, VMH, KEGG or MetaCyc, so a group may be only a fragment of its pathway.

reaction | equation | compartment | EC | gene rule | PMID
FACOAL160: Fatty acid  CoA ligase  hexadecanoate | ATP + CoA + Hexadecanoate (n-C16:0) → AMP + Palmitoyl-CoA (n-C16:0CoA) + Diphosphate | cytosol | 6.2.1.3 | k141_14_46 or k141_16_121 or k141_16_184 or k141_16_185 or k141_16_308 or k141_29_98 | -
FACOAL161: Fatty acid  CoA ligase  hexadecenoate | ATP + CoA + Hexadecenoate (n-C16:1) → AMP + Hexadecenoyl-CoA (n-C16:1CoA) + Diphosphate | cytosol | - | k141_14_46 or k141_16_121 or k141_16_184 or k141_16_308 or k141_29_98 | -
FACOAL180: Fatty acid  CoA ligase  octadecanoate | ATP + CoA + Octadecanoate (n-C18:0) → AMP + Diphosphate + Stearoyl-CoA (n-C18:0CoA) | cytosol | 6.2.1.3 | k141_14_46 or k141_16_121 or k141_16_184 or k141_16_308 or k141_29_98 | -
FACOAL181: Fatty acid  CoA ligase  octadecenoate | ATP + CoA + Octadecenoate (n-C18:1) → AMP + Octadecenoyl-CoA (n-C18:1CoA) + Diphosphate | cytosol | - | k141_10_57 or k141_14_46 or k141_16_121 or k141_16_184 or k141_16_308 or k141_29_98 | -
FACOAL1812: Fatty-acid--CoA ligase | ATP + CoA + Vaccenic acid → AMP + Diphosphate + Vaccenyl coenzyme A | cytosol | - | k141_16_184 or k141_29_98 | -
FACOAL1821: Linoleic acid:CoA ligase (AMP-forming) | ATP + CoA + Linoleic acid (all cis C18:2) n-6 → AMP + Linoleic coenzyme A + Diphosphate | cytosol | 6.2.1.3 | k141_14_46 or k141_16_121 or k141_16_184 or k141_16_308 or k141_29_98 | -
FACOAL80: Fatty-acid--CoA ligase (octanoate) | ATP + CoA + Octanoate (n-C8:0) → AMP + Octanoyl-CoA (n-C8:0CoA) + Diphosphate | cytosol | 6.2.1.3 | k141_14_46 or k141_16_121 or k141_16_184 or k141_16_308 or k141_29_98 | -